Cofactor and Prosthetic Group Biosynthesis in Saccharomyces cerevisiae S288C
Subsystem of Results_151015_negative_control_0.25_iMM904_NADcorrected_1127_FTHFLm_YPD (tlawrence3/Tasmanian-Devil), a genome-scale metabolic model of Saccharomyces cerevisiae S288C. It holds 28 reactions and 20 genes.
The model file names no subsystems; reactions are grouped by the subsystem or pathway that their identifiers have in BiGG, VMH, KEGG or MetaCyc, so a group may be only a fragment of its pathway.

1. 4-amino-4-deoxychorismate synthase, EC 2.6.1.85
   chorismate + L_Glutamine => 4 amino 4 deoxychorismate + L_Glutamate  (cytosol)
   Genes: ABZ1 [YNR033W]

2. 4-aminobenzoate synthase, EC 4.1.3.38
   4 amino 4 deoxychorismate => 4_Aminobenzoate + H + Pyruvate  (cytosol)
   Genes: ABZ2 [YMR289W]

3. Dihydrofolate synthase, EC 6.3.2.12, 6.3.2.17
   ATP + Dihydropteroate + L_Glutamate => ADP + 7 8 Dihydrofolate + H + Phosphate  (cytosol)

4. Gamma-glutamylcysteine synthetase, EC 6.3.2.2
   ATP + L_Cysteine + L_Glutamate => ADP + gamma L Glutamyl L cysteine + H + Phosphate  (cytosol)
   Genes: GSH1 [YJL101C]

5. Glutathione synthetase, EC 6.3.2.3
   ATP + gamma L Glutamyl L cysteine + Glycine => ADP + Reduced_glutathione + H + Phosphate  (cytosol)
   Genes: GSH2 [YOL049W]

6. Chorismate pyruvate lyase, EC 4.1.3.40
   chorismate => 4_Hydroxybenzoate + Pyruvate  (cytosol)

7. GTP cyclohydrolase I, EC 3.5.4.16
   GTP + H2O => 2 Amino 4 hydroxy 6 erythro 1 2 3 trihydroxypropyl dihydropteridine triphosphate + Formate + H  (cytosol)
   Genes: FOL2 [YGR267C]

8. Isopentenyl-diphosphate D-isomerase, EC 5.3.3.2
   Isopentenyl_diphosphate <=> Dimethylallyl_diphosphate  (cytosol)
   Genes: IDI1 [YPL117C]

9. Dimethylallyltranstransferase, EC 2.5.1.1
   Dimethylallyl_diphosphate + Isopentenyl_diphosphate => Geranyl_diphosphate + Diphosphate  (cytosol)
   Genes: ERG20 [YJL167W]

10. Geranyltranstransferase, EC 2.5.1.10
   Geranyl_diphosphate + Isopentenyl_diphosphate => Farnesyl_diphosphate + Diphosphate  (cytosol)
   Genes: ERG20 [YJL167W]

11. NAD kinase, EC 2.7.1.23
   ATP + NAD+ => ADP + H + NADP+  (cytosol)
   Genes: UTR1 [YJR049C] or YEF1 [YEL041W] or POS5 [YPL188W]

12. NADP phosphatase, EC 3.1.3.-, 3.1.3.1, 3.1.3.2
   H2O + NADP+ => NAD+ + Phosphate  (cytosol)

13. NAD synthase (nh3), EC 6.3.1.5, 6.3.5.1
   ATP + Deamino_NAD + Ammonium => AMP + H + NAD+ + Diphosphate  (cytosol)
   Genes: QNS1 [YHR074W]

14. Nicotinate-nucleotide diphosphorylase (carboxylating), EC 2.4.2.19
   2 H + 5 Phospho alpha D ribose 1 diphosphate + Quinolinate => CO2 + Nicotinate D ribonucleotide + Diphosphate  (cytosol)
   Genes: BNA6 [YFR047C]

15. Pantothenate kinase, EC 2.7.1.33
   ATP + R Pantothenate => D 4 Phosphopantothenate + ADP + H  (cytosol)
   Genes: CAB1 [YDR531W]

16. Phosphopantothenate-cysteine ligase, EC 6.3.2.5
   D 4 Phosphopantothenate + CTP + L_Cysteine => N R 4 Phosphopantothenoyl L cysteine + CMP + H + Diphosphate  (cytosol)

17. Phosphopantothenoylcysteine decarboxylase, EC 4.1.1.36
   N R 4 Phosphopantothenoyl L cysteine + H => CO2 + Pantetheine 4 phosphate  (cytosol)

18. Pantetheine-phosphate adenylyltransferase, EC 2.7.7.3
   ATP + H + Pantetheine 4 phosphate => Dephospho_CoA + Diphosphate  (cytosol)

19. Dephospho-CoA kinase, EC 2.7.1.24
   ATP + Dephospho_CoA => ADP + Coenzyme_A + H  (cytosol)

20. Porphobilinogen synthase, EC 4.2.1.24
   2 5 Amino 4 oxopentanoate => 2 H2O + H + Porphobilinogen  (cytosol)
   Genes: HEM2 [YGL040C]

21. Hydroxymethylbilane synthase, EC 2.5.1.61, 4.3.1.8
   H2O + 4 Porphobilinogen => Hydroxymethylbilane + 4 Ammonium  (cytosol)
   Genes: HEM3 [YDL205C]

22. Uroporphyrinogen-III synthase, EC 4.2.1.75
   Hydroxymethylbilane => H2O + Uroporphyrinogen_III  (cytosol)
   Genes: HEM4 [YOR278W]

23. Uroporphyrinogen decarboxylase (uroporphyrinogen III), EC 4.1.1.37
   4 H + Uroporphyrinogen_III => 4 CO2 + Coproporphyrinogen_III  (cytosol)
   Genes: HEM12 [YDR047W]

24. Coproporphyrinogen oxidase (O2 required), EC 1.3.3.3
   Coproporphyrinogen_III + 2 H + O2 => 2 CO2 + 2 H2O + Protoporphyrinogen_IX  (cytosol)
   Genes: HEM13 [YDR044W]

25. Riboflavin kinase, EC 2.7.1.26
   ATP + Riboflavin => ADP + FMN + H  (cytosol)
   Genes: FMN1 [YDR236C]

26. FMN adenylyltransferase, EC 2.7.7.2
   ATP + FMN + H => FAD + Diphosphate  (cytosol)
   Genes: FAD1 [YDL045C]

27. Hypothetical enyme, EC 3.1.3.74
   H2O + Pyridoxamine 5 phosphate => Phosphate + Pyridoxamine  (cytosol)

28. Pyridoxamine kinase, EC 2.7.1.35
   ATP + Pyridoxamine => ADP + H + Pyridoxamine 5 phosphate  (cytosol)